One subsystem of 889201.20 (emmamglass/ProbioticsAndWomensHealth), a genome-scale metabolic model of Streptococcus cristatus ATCC 51100: 16 reactions and 21 genes.
The model file names no subsystems; reactions are grouped by the subsystem or pathway that their identifiers have in BiGG, VMH, KEGG or MetaCyc, so a group may be only a fragment of its pathway.
Identifiers like kpul:GXN76_11640 are KEGG genes, often of other species, which seem to stand in for this genome's matching genes.

reaction | equation | compartment | EC | gene rule | PMID
R09800 | Ectoine + H2O <-> (2S)-2-acetamido-4-aminobutanoate | cytosol | 3.5.4.44 | kpul:GXN76_11640 or ble:BleG1_4014 | -
dihydrolipoylprotein:NAD+ oxidoreductase | Dihydrolipolprotein + NAD <-> Lipoylprotein + NADH + H+ | cytosol | 1.8.1.4 | strn:SNAG_0996 or bdq:CIK05_04840 | -
3Php Transaminase | phosphoserine + 2-Oxoglutarate <-> 3-Phosphonooxypyruvate + L-Glutamate | cytosol | 2.6.1.52 | soi:I872_06255 | -
Phosphoglycerate Dehydrogenase | NAD + 3-Phosphoglycerate <-> NADH + H+ + 3-Phosphonooxypyruvate | cytosol | 1.1.1.95 | soi:I872_06250 | -
ATP:L-homoserine O-phosphotransferase | L-Homoserine + ATP -> O-Phospho-L-homoserine + ADP + H+ | cytosol | 2.7.1.39 | hsw:Hsw_PA0101 or soi:I872_03585 | -
O-Phospho-L-homoserine phospho-lyase (adding water) | H2O + O-Phospho-L-homoserine -> Phosphate + L-Threonine | cytosol | 4.2.3.1, 4.2.99.2 | sgo:SGO_0139 | -
L-serine dehydratase | L-Threonine -> NH3 + 2-Oxobutyrate | cytosol | 4.3.1.19 | soi:I872_08580 | -
L-O-Phosphoserine phosphohydrolase | H2O + phosphoserine -> Phosphate + L-Serine | cytosol | 3.1.3.3 | soi:I872_02855 or tki:TKV_c12640 | -
5,10-Methylenetetrahydrofolate:glycine hydroxymethyltransferase | L-Serine + Tetrahydrofolate <-> Glycine + 5-10-Methylenetetrahydrofolate + H2O | cytosol | 2.1.2.1 | soi:I872_03310 | -
L-Serine Ammonia-Lyase | L-Serine -> NH3 + Pyruvate | cytosol | 4.2.1.13, 4.3.1.17, 4.3.1.19 | soi:I872_08580 or soi:I872_10650 or soi:I872_10655 | -
Cdp-Diacylglycerol:L-Serine 3-Phosphatidyltransferase | L-Serine + CDP-diacylglycerol <-> CMP + H+ + ps_BS | cytosol | 2.7.8.8 | ssa:SSA_1013 | -
Tryptophan Synthase | L-Serine + Indoleglycerol phosphate <-> H2O + L-Tryptophan + Glyceraldehyde3-phosphate | cytosol | 4.2.1.20 | sgo:SGO_0656 | -
Homoserine Dehydrogenase | NAD + L-Homoserine <-> NADH + H+ + L-Aspartate4-semialdehyde | cytosol | 1.1.1.3 | soi:I872_03580 | -
Aspartate-Semialdehyde Dehydrogenase | 4-Phospho-L-aspartate + NADPH + H+ <-> L-Aspartate4-semialdehyde + NADP + Phosphate | cytosol | 1.2.1.11 | soi:I872_04660 or kci:CKCE_0405 | -
Homoserine Dehydrogenase | NADP + L-Homoserine <-> NADPH + H+ + L-Aspartate4-semialdehyde | cytosol | 1.1.1.3 | soi:I872_03580 | -
Aspartate Kinase | ATP + L-Aspartate <-> ADP + 4-Phospho-L-aspartate | cytosol | 2.7.2.4 | soi:I872_08945 | -

Genes: kpul:GXN76_11640, ble:BleG1_4014, soi:I872_03310, strn:SNAG_0996, bdq:CIK05_04840, soi:I872_04660, kci:CKCE_0405, soi:I872_06255, soi:I872_08580, soi:I872_10650, soi:I872_10655, hsw:Hsw_PA0101, soi:I872_03585, soi:I872_02855, tki:TKV_c12640, soi:I872_06250, ssa:SSA_1013, soi:I872_03580, sgo:SGO_0656, soi:I872_08945, sgo:SGO_0139

Subsystem: Glycine, serine and threonine metabolism